Shigella flexneri 2002017_GCF_000022245.1.seed (wupeng1998/PEAR): Nicotinate and nicotinamide metabolism
Organism: Shigella flexneri 2002017
18 reactions and 21 genes.
The model file names no subsystems; reactions are grouped by the subsystem or pathway that their identifiers have in BiGG, VMH, KEGG or MetaCyc, so a group may be only a fragment of its pathway.

1. NAD+ phosphohydrolase, EC 3.6.1.22, 3.6.1.9
   H2O + NAD -> AMP + 2 H+ + Nicotinamide ribonucleotide  (cytosol)
   Genes: WP_000373931.1

2. Nicotinamide ribonucleotide phosphohydrolase, EC 3.1.3.5
   H2O + Nicotinamide ribonucleotide -> Phosphate + N-Ribosylnicotinamide  (cytosol)
   Genes: WP_000771736.1 or WP_005059304.1 or WP_000612525.1 or WP_011069490.1 or WP_001226928.1

3. N-Ribosylnicotinamide:orthophosphate ribosyltransferase, EC 2.4.2.1
   Phosphate + N-Ribosylnicotinamide <-> H+ + Nicotinamide + Ribose 1-phosphate  (cytosol)
   Genes: WP_000224879.1

4. Nicotinamide amidohydrolase, EC 3.5.1.19, 3.5.1.4
   H2O + Nicotinamide -> NH3 + Niacin  (cytosol)
   Genes: WP_001120538.1

5. nicotinic acid mononucleotide pyrophosphorylase, EC 2.4.2.11, 6.3.4.21
   H2O + ATP + PRPP + Niacin -> ADP + Phosphate + PPi + H+ + Nicotinate ribonucleotide  (cytosol)
   Genes: WP_001297200.1

6. Nicotinate D-ribonucleotide phosphohydrolase, EC 3.1.3.5
   H2O + Nicotinate ribonucleotide -> Phosphate + Nicotinate D-ribonucleoside  (cytosol)
   Genes: WP_000771736.1 or WP_005059304.1 or WP_000612525.1 or WP_001121355.1 or WP_011069490.1 or WP_000535982.1 or WP_011069490.1

7. Nicotinate D-ribonucleoside:orthophosphate ribosyltransferase, EC 2.4.2.1
   Phosphate + Nicotinate D-ribonucleoside <-> H+ + Niacin + Ribose 1-phosphate  (cytosol)
   Genes: WP_000224879.1

8. Nicotinate D-ribonucleotide:diphosphate phosphoribosyltransferase, EC 2.4.2.11
   PPi + Nicotinate ribonucleotide <-> PRPP + Niacin  (cytosol)
   Genes: WP_001297200.1

9. Nicotinate-nucleotide:pyrophosphate phosphoribosyltransferase (carboxylating), EC 2.4.2.19
   H+ + PRPP + Quinolinate -> CO2 + PPi + Nicotinate ribonucleotide  (cytosol)
   Genes: WP_001135171.1

10. Nicotinamide-D-ribonucleotide amidohydrolase, EC 3.5.1.42
   H2O + Nicotinamide ribonucleotide <-> NH3 + Nicotinate ribonucleotide  (cytosol)
   Genes: WP_000132231.1

11. ATP:nicotinamide-nucleotide adenylyltransferase, EC 2.7.7.1, 2.7.7.18
   ATP + Nicotinate ribonucleotide <-> PPi + Deamido-NAD  (cytosol)
   Genes: WP_000838889.1

12. deamido-NAD+:ammonia ligase (AMP-forming), EC 6.3.1.5, 6.3.5.1
   ATP + NH3 + Deamido-NAD -> NAD + PPi + AMP + 2 H+  (cytosol)
   Genes: WP_000175045.1

13. ATP:N-ribosylnicotinamide 5'-phosphotransferase, EC 2.7.1.22
   ATP + N-Ribosylnicotinamide -> ADP + H+ + Nicotinamide ribonucleotide  (cytosol)
   Genes: WP_000093812.1

14. ATP:nicotinamide-nucleotide adenylyltransferase, EC 2.7.7.1, 2.7.7.18
   ATP + Nicotinamide ribonucleotide -> NAD + PPi  (cytosol)
   Genes: WP_000093812.1 or WP_000838889.1

15. NADPH:NAD+ oxidoreductase (B-specific), EC 1.6.1.1, 1.6.1.2, 1.6.1.3
   NAD + NADPH <-> NADH + NADP  (cytosol)
   Genes: WP_005063005.1 or WP_000014036.1 or WP_005063005.1 or WP_001120816.1

16. ATP:NAD+ 2'-phosphotransferase, EC 2.7.1.23
   ATP + NAD -> NADP + ADP + H+  (cytosol)
   Genes: WP_001059169.1

17. L-aspartate:oxygen oxidoreductase, EC 1.4.3.16
   O2 + L-Aspartate -> H2O2 + H+ + Iminoaspartate  (cytosol)

18. glycerone phosphate:iminosuccinate alkyltransferase (cyclizing), EC 2.5.1.72
   Glycerone-phosphate + Iminoaspartate -> 2 H2O + Phosphate + Quinolinate  (cytosol)
   Genes: WP_000115308.1

Genes: WP_000115308.1, WP_000771736.1, WP_005059304.1, WP_000612525.1, WP_001121355.1, WP_011069490.1, WP_000535982.1, WP_001226928.1, WP_000132231.1, WP_001135171.1, WP_001120538.1, WP_000838889.1, WP_000224879.1, WP_000093812.1, WP_001297200.1, WP_000373931.1, WP_005063005.1, WP_000014036.1, WP_001120816.1, WP_001059169.1, WP_000175045.1